blankName (saracardoso/Metabolic_Models): Valine, leucine, and isoleucine metabolism
Organism: Homo sapiens
52 reactions and 48 genes.

reaction | equation | compartment | EC | gene rule | PMID
MAR03747 | AKG + valine → 3-methyl-2-oxobutyrate + glutamate | cytosol | 2.6.1.42 | BCAT1 | -
Formation of 2-Hydroxy-Isovalerate | 3-methyl-2-oxobutyrate + H+ + NADH ⇌ NAD+ + 2-Hydroxy-Isovalerate | cytosol | 1.1.1.27 | (LDHB and LDHA) or LDHB or LDHA or UEVLD or LDHC or LDHAL6A or LDHAL6B | 1429566
MAR03777 | AKG + isoleucine → 2-oxo-3-methylvalerate + glutamate | cytosol | 2.6.1.42 | BCAT1 | -
Formation of 2-Hydroxy-3-Methyl-Valerate | 2-oxo-3-methylvalerate + H+ + NADH → NAD+ + 2-Hydroxy-3-Methyl-Valerate | cytosol | 1.1.1.27 | (LDHB and LDHA) or LDHB or LDHA or UEVLD or LDHC or LDHAL6A or LDHAL6B | 1429566 Closed in the default model.
MAR04797 | 2-methyl-3-oxopropanoate + H2O + NAD+ → 2 H+ + methylmalonate + NADH | cytosol | 1.2.1.3 | ALDH3A2 or ALDH2 or ALDH1B1 or ALDH9A1 or ALDH7A1 | 10947204, 10989432, 1527093, 16683190, 8120000, 8155713, 8634152, 9787093 Closed in the default model.
MAR06923 | AKG + leucine → 4-methyl-2-oxopentanoate + glutamate | cytosol | 2.6.1.42, 2.6.1.6 | BCAT1 | -
MAR06924 | 4-methyl-2-oxopentanoate + O2 → beta-hydroxy-beta-methylbutyrate + CO2 | cytosol | 1.13.11.- | ALOXE3 or ALOX12B or IDO2 | 11027593, 11027593, 11027593, 11027593
MAR03769 | 3-methylcrotonyl-CoA + ubiquinol ⇌ isovaleryl-CoA + ubiquinone | mitochondria | 1.3.8.4 | IVD | 3597357, 9214289
MAR03773 | 3-methylcrotonyl-CoA + ATP + HCO3- → 3-methylglutaconyl-CoA + ADP + H+ + Pi | mitochondria | 6.4.1.4 | MCCC1 and MCCC2 | 11401427
MAR03775 | 3-methylglutaconyl-CoA + H2O ⇌ HMG-CoA | mitochondria | 4.2.1.18 | AUH | 3071703
Formation of 3-Methyl-Glutaconate | 3-methylglutaconyl-CoA + H2O → CoA + H+ + 3-Methyl-Glutaconate | mitochondria | - | - | 7603789 Closed in the default model.
MAR03790 | 2-methyl-3-oxopropanoate + H2O + O2 → H+ + H2O2 + methylmalonate | cytosol | 1.2.3.1 | AOX1 | 11569919, 16143537 Closed in the default model.
Glycine N-Acyltransferase, Phenylacetate | glycine + phenylacetyl-CoA → CoA + H+ + Phenylacetylglycine_phacgly | cytosol | 2.3.1.13 | - | - Closed in the default model.
Formation of 3-Hydroxy-3-Methyl-Glutarate | H2O + HMG-CoA → CoA + H+ + 3-Hydroxy-3-Methyl-Glutarate | cytosol | - | - | 11755680, 20470824
Formation of 3-Methyl-Glutarate | H+ + NADPH + 3-Methyl-Glutaconate → NADP+ + 3-Methyl-Glutarate | cytosol | - | - | 20882351, 21050883 Closed in the default model.
Formation of 3-Hydroxy-Isovalerate | H2O + 3-Hydroxyisovaleryl Coenzyme A → CoA + H+ + 3-Hydroxyisovaleric Acid | mitochondria | - | - | 4684367, 7116632 Closed in the default model.
MAR03206 | 2-methylacetoacetyl-CoA + CoA → acetyl-CoA + propanoyl-CoA | mitochondria | 2.3.1.16 | HADHA and HADHB and ACAA2 | 10064897, 1121274, 15043762, 2575092, 6378901, 7958339
Acetylation of Isoleucine | acetyl-CoA + isoleucine → CoA + H+ + Acetyl Isoleucine (Chemspider Id: 9964364) | mitochondria | - | - | 24816252 Closed in the default model.
Acetylation of Leucine | acetyl-CoA + leucine → CoA + H+ + N-Acetylleucine | mitochondria | - | - | 24816252 Closed in the default model.
MAR03208 | ATP + HCO3- + propanoyl-CoA → ADP + H+ + methylmalonyl-CoA + Pi | mitochondria | 6.4.1.3 | PCCB and PCCA | 2740237, 6765947
MAR03213 | methylmalonyl-CoA → (R)-methylmalonyl-CoA | mitochondria | 5.1.99.1 | MCEE | 11481338, 2862845, 3071715, 13934211, 11481338
MAR03215 | (R)-methylmalonyl-CoA → succinyl-CoA | mitochondria | 5.4.99.2 | MMUT | 2453061, 6124211, 9285782
MAR08787 | H+ + methylmalonyl-CoA → CO2 + propanoyl-CoA | mitochondria | 4.1.1.9 | MLYCD | -
MAR03211 | propanoyl-CoA + ubiquinone → acrylyl-CoA + ubiquinol | mitochondria | 1.3.8.7 | ACADM | 10502673, 3597357, 4062874
MAR03796 | AMP + H+ + propanoyl-CoA → CoA + propinol adenylate | mitochondria | 6.2.1.1, 6.2.1.17 | ACSS3 or ACSS2 or ACSS1 | 10843999, 1924964, 2009071, 2884217, 7341659 Closed in the default model.
(S)-Methylmalonyl Coenzyme A Hydrolase | H2O + methylmalonyl-CoA → CoA + H+ + methylmalonate | mitochondria | 3.1.2.17 | - | 3071714, 6885824 Closed in the default model.
MAR03763 | CoA + H+ + methylmalonate → (R)-methylmalonyl-CoA + H2O | mitochondria | 3.1.2.17, 1.2.1.18 | ALDH6A1 | 3071714, 6885824
MAR03744 | AKG + valine → 3-methyl-2-oxobutyrate + glutamate | mitochondria | 2.6.1.42 | BCAT2 | 12234469, 12504794, 8938168, 9681479, 974100 Closed in the default model.
MAR03748 | 3-methyl-2-oxobutyrate + CoA + NAD+ → CO2 + isobutyryl-CoA + NADH | mitochondria | 1.2.1.25 | BCKDHB and TMEM91 and BCKDHA | - Closed in the default model.
MAR06417 | CoA + S-(2-methylpropanoyl)-dihydrolipoamide ⇌ dihydrolipoamide + isobutyryl-CoA | mitochondria | 2.3.1.168 | DBT | 9665099, 2699399, 9665099, 2699399
MAR03751 | isobutyryl-CoA + ubiquinone → methacrylyl-CoA + ubiquinol | mitochondria | 1.3.8.1, 1.3.99.12 | ACADS or ACADSB | 12855692, 6401712, 6874697, 3597357 Closed in the default model.
MAR03753 | H2O + methacrylyl-CoA → 3-hydroxyisobutyryl-CoA | mitochondria | 4.2.1.17 | HADHA and EHHADH and ECHS1 | 10671535, 12467702
MAR03755 | 3-hydroxyisobutyryl-CoA + H2O → 3-hydroxyisobutyrate + CoA + H+ | mitochondria | 3.1.2.4 | HIBCH | 11580916, 8188708
MAR03757 | 3-hydroxyisobutyrate + NAD+ → 2-methyl-3-oxopropanoate + H+ + NADH | mitochondria | 1.1.1.31, 1.1.1.35 | HSD17B10 or HIBADH or HADH | 10329704, 10989433, 16466957, 16794601, 6773478, 8313870, 8687463
MAR03761 | 2-methyl-3-oxopropanoate + CoA + NAD+ → (R)-methylmalonyl-CoA + H+ + NADH | mitochondria | 1.2.1.18 | ALDH6A1 | 10989432, 2768248
MAR03795 | 2-methyl-3-oxopropanoate + CoA + NAD+ → CO2 + NADH + propanoyl-CoA | mitochondria | 1.2.1.27 | ALDH6A1 | 10989432, 1527093, 2768248, 8120000
MAR08088 | 2-methyl-3-oxopropanoate + glutamate ⇌ AKG + L-3-amino-isobutanoate | mitochondria | 2.6.1.22 | ABAT | -
MAR03778 | AKG + isoleucine → 2-oxo-3-methylvalerate + glutamate | mitochondria | 2.6.1.42 | BCAT2 | 12234469, 12504794, 8938168, 9681479, 974100 Closed in the default model.
MAR06419 | 2-oxo-3-methylvalerate + H+ + lipoamide → CO2 + S-(2-methylbutanoyl)-dihydrolipoamide | mitochondria | 1.2.4.4 | BCKDHB and TMEM91 and BCKDHA | 11839747, 12387880, 15576032
MAR06420 | CoA + S-(2-methylbutanoyl)-dihydrolipoamide → 2-methylbutyryl-CoA + dihydrolipoamide | mitochondria | 2.3.1.168 | DBT | 1943690
MAR03783 | 2-methylbutyryl-CoA + ubiquinone → tiglyl-CoA + ubiquinol | mitochondria | 1.3.8.1, 1.3.99.12 | ACADS or ACADSB | 6401712 Closed in the default model.
MAR03785 | H2O + tiglyl-CoA → (S)-3-hydroxy-2-methylbutyryl-CoA | mitochondria | 4.2.1.17 | HADHA and EHHADH and ECHS1 | 10671535, 12467702
MAR03823 | (S)-3-hydroxy-2-methylbutyryl-CoA + NAD+ ⇌ 2-methylacetoacetyl-CoA + H+ + NADH | mitochondria | 1.1.1.178, 1.1.1.35 | HSD17B10 or HADH | 10329704, 7639524, 8687463
Formation of 2-Methyl-3-Hydroxy-Butyrate | (S)-3-hydroxy-2-methylbutyryl-CoA + H2O → CoA + H+ + 2-Methyl-3-Hydroxy-Butyrate | mitochondria | - | - | 10755375, 1861461, 8487503 Closed in the default model.
MAR03780 | 2-oxo-3-methylvalerate + CoA + NAD+ → 2-methylbutyryl-CoA + CO2 + NADH | mitochondria | 1.2.1.25 | BCKDHB and TMEM91 and BCKDHA | - Closed in the default model.
MAR03792 | 2-methyl-3-oxopropanoate + glutamate ⇌ AKG + D-3-amino-isobutanoate | mitochondria | 2.6.1.22, 2.6.1.40 | AGXT2 or ABAT | 5773299
MAR03765 | AKG + leucine → 4-methyl-2-oxopentanoate + glutamate | mitochondria | 2.6.1.42, 2.6.1.6 | BCAT2 | 12234469, 12504794, 8938168, 9681479, 974100 Closed in the default model.
MAR06421 | 4-methyl-2-oxopentanoate + H+ + lipoamide → CO2 + S-(3-methylbutanoyl)-dihydrolipoamide | mitochondria | 1.2.4.4 | BCKDHB and TMEM91 and BCKDHA | 11839747, 12387880, 15576032
MAR06422 | CoA + S-(3-methylbutanoyl)-dihydrolipoamide → dihydrolipoamide + isovaleryl-CoA | mitochondria | 2.3.1.168 | DBT | 1943690
MAR03767 | 4-methyl-2-oxopentanoate + CoA + NAD+ → CO2 + isovaleryl-CoA + NADH | mitochondria | 1.2.1.25 | BCKDHB and TMEM91 and BCKDHA | -
MAR03759 | 2-methyl-3-oxopropanoate + H2O + NAD+ → 2 H+ + methylmalonate + NADH | mitochondria | 1.2.1.3, 1.2.3.1 | ALDH3A2 or ALDH2 or ALDH1B1 or AOX1 or ALDH9A1 or ALDH7A1 | 10947204, 10989432, 1527093, 16683190, 8120000, 8155713, 8634152, 9787093 Closed in the default model.
MAR06416 | 3-methyl-2-oxobutyrate + H+ + lipoamide → CO2 + S-(2-methylpropanoyl)-dihydrolipoamide | mitochondria | 1.2.4.4 | BCKDHB and TMEM91 and BCKDHA | 11839747, 12387880, 15576032

Genes: HADHA, HADHB, ACAA2, PCCB, PCCA, ACADM, MCEE, MMUT, BCAT1, BCAT2, HSD17B10, HIBADH, HADH, ALDH6A1, ALDH3A2, ALDH2, ALDH1B1, ALDH9A1, ALDH7A1, DBT, BCKDHB, TMEM91, BCKDHA, ALOXE3, ALOX12B, IDO2, ABAT, MLYCD, ACADS, ACADSB, EHHADH, ECHS1, HIBCH, AOX1, IVD, MCCC1, MCCC2, AUH, AGXT2, ACSS3, ACSS2, ACSS1, LDHB, LDHA, UEVLD, LDHC, LDHAL6A, LDHAL6B